Vitamin B6 metabolism in Bos taurus
Subsystem of Path2Models BMID000000140566, a genome-scale metabolic model of Bos taurus. It holds 14 reactions and 12 genes.
The model assigns no subsystems; reactions are grouped by the KEGG pathway of their KEGG reaction, so a group may be only a fragment of its pathway. Arrows are two-way because the pipeline did not curate directions.

- H2O + pyridoxamine 5'-phosphate(1-) + dioxygen <-> NH4(+) + pyridoxal 5'-phosphate + hydrogen peroxide in the intracellular. Pyridoxamine-5'-phosphate:oxygen oxidoreductase (deaminating) (EC 1.4.3.5), encoded by PNPO or MetaCyc_512573_MONOMER.
- H2O + dioxygen + pyridoxaminium(1+) <-> NH4(+) + hydrogen peroxide + pyridoxal in the intracellular. Pyridoxamine:oxygen oxidoreductase (deaminating) (EC 1.4.3.5), encoded by PNPO.
- H2O + pyridoxal + dioxygen <-> H(+) + 4-pyridoxate + hydrogen peroxide in the intracellular. pyridoxal:oxygen 4-oxidoreductase (EC 1.2.3.1, 1.2.3.8), encoded by AOX1 or AOX4 or AOX2.
- pyridoxal + phosphate <-> pyridoxal 5'-phosphate + H2O in the intracellular. pyridoxal-5'-phosphate phosphohydrolase (EC 3.1.3.74), encoded by PDXP or PHOSPHO2 or PDXK or MetaCyc_506308_MONOMER or MetaCyc_507308_MONOMER.
- H(+) + pyridoxal 5'-phosphate + ADP <-> ATP + pyridoxal in the intracellular. ATP:pyridoxal 5'-phosphotransferase (EC 2.7.1.35), encoded by PDXK or PDXP or PHOSPHO2 or MetaCyc_514168_MONOMER.
- dioxygen + pyridoxine <-> hydrogen peroxide + pyridoxal in the intracellular. Pyridoxine:oxygen oxidoreductase (deaminating) (EC 1.1.3.12, 1.4.3.5), encoded by PNPO.
- H(+) + pyridoxal + NADPH <-> pyridoxine + NADP(+) in the intracellular. Pyridoxine:NADP+ 4-oxidoreductase (EC 1.1.1.65), encoded by PNPO.
- H2O + pyridoxine 5'-phosphate(2-) <-> pyridoxine + phosphate in the intracellular. pyridoxine-5'-phosphate phosphohydrolase (EC 3.1.3.74), encoded by PDXP or PHOSPHO2 or PDXK.
- H(+) + pyridoxine 5'-phosphate(2-) + ADP <-> ATP + pyridoxine in the intracellular. ATP:pyridoxine 5'-phosphotransferase (EC 2.7.1.-, 2.7.1.35), encoded by PDXK or PDXP or PHOSPHO2 or MetaCyc_514168_MONOMER.
- pyruvate + pyridoxaminium(1+) <-> pyridoxal + L-alanine zwitterion in the intracellular. Pyridoxamine:pyruvate aminotransferase (EC 2.6.1.30), no gene assigned.
- dioxygen + pyridoxine 5'-phosphate(2-) <-> pyridoxal 5'-phosphate + hydrogen peroxide in the intracellular. Pyridoxine 5-phosphate:oxygen oxidoreductase (EC 1.4.3.5), encoded by PNPO or MetaCyc_512573_MONOMER.
- H2O + pyridoxamine 5'-phosphate(1-) <-> pyridoxaminium(1+) + phosphate in the intracellular. pyridoxamine-5'-phosphate phosphohydrolase (EC 3.1.3.74), encoded by PDXP or PHOSPHO2 or PDXK.
- H(+) + pyridoxamine 5'-phosphate(1-) + ADP <-> ATP + pyridoxaminium(1+) in the intracellular. ATP:pyridoxal 5'-phosphotransferase (EC 2.7.1.35), encoded by PDXK or PDXP or PHOSPHO2 or MetaCyc_514168_MONOMER.
- 2-oxoglutarate + 4-(phosphonooxy)-L-threonine <-> (R)-3-hydroxy-2-oxo-4-(phosphonatoooxy)butanoate + L-glutamate in the intracellular. O-Phospho-4-hydroxy-L-threonine:2-oxoglutarate aminotransferase (EC 2.6.1.52), encoded by PSAT1.

Genes: AOX1, AOX4, AOX2, PNPO, MetaCyc_512573_MONOMER, PDXP, PHOSPHO2, PDXK, MetaCyc_514168_MONOMER, MetaCyc_506308_MONOMER, MetaCyc_507308_MONOMER, PSAT1